agita_genomic (mishakula-group/Dechloromonas_agitata_GSM): fructan biosynthesis
Organism: an organism or community that the file does not name
3 reactions and 1 gene.

1. sucrose:sucrose 1'-beta-D-fructosyltransferase (rxn00012_c0), EC 2.4.1.99
   2 Sucrose-c0 ⇌ D-Glucose-c0 + 1F-beta-D-Fructosylsucrose  (cytosol)
   Genes: NZ_KI912532_1_2220418_2223006
   KEGG R00015, R06135; MetaNetX MNXR106339

2. sucrose:sucrose 1'-beta-D-fructosyltransferase (rxn15003_c0), EC 2.4.1.99
   2 Sucrose-c0 ⇌ 1F-beta-D-Fructosylsucrose + beta-D-Glucose  (cytosol)
   Genes: NZ_KI912532_1_2220418_2223006

3. sucrose:sucrose 1'-beta-D-fructosyltransferase (rxn15004_c0), EC 2.4.1.99
   2 Sucrose-c0 ⇌ 1F-beta-D-Fructosylsucrose + alpha-D-Glucose-c0  (cytosol)
   Genes: NZ_KI912532_1_2220418_2223006